One subsystem of AGORA2 Mycobacterium avium subsp paratuberculosis JQ6, a genome-scale metabolic model of Mycobacterium avium subsp paratuberculosis JQ6, version 2.01: 20 reactions and 17 genes.
Reactions are grouped by the subsystem they have in other AGORA2 strains.

1. S-adenosylmethione:2-demthylmenaquinole methyltransferase (menaquinone 8), EC 2.1.1.163
   2-Demethylmenaquinol 8 + S-Adenosyl-L-methionine => S-Adenosyl-L-homocysteine + proton + Menaquinol 8  (cytoplasm)
   MetaNetX MNXR710

2. S-adenosylmethione:2-demthylmenaquinone methyltransferase (menaquinone 8)
   2-Demethylmenaquinone 8 + S-Adenosyl-L-methionine <=> S-Adenosyl-L-homocysteine + proton + Menaquinone 8  (cytoplasm)
   Genes: 1112208.3.1504.peg
   MetaNetX MNXR68360

3. 2-heptaprenyl-1,4-naphthoquinone methyltransferase (EC 2.1.1.163), EC 2.1.1.-
   S-Adenosyl-L-methionine + Demethylphylloquinone <=> S-Adenosyl-L-homocysteine + proton + phylloquinone  (cytoplasm)
   Genes: WP_031350157.1 or WP_009977502.1
   MetaNetX MNXR74897

4. Chorismate pyruvate lyase, EC 4.1.3.40
   chorismate => 4-hydroxybenzoate + Pyruvate  (cytoplasm)
   MetaNetX MNXR1161

5. Hydroxybenzoate octaprenyltransferase, EC 2.5.1.39
   4-hydroxybenzoate + all-trans-Octaprenyl diphosphate => 3-Octaprenyl-4-hydroxybenzoate + Diphosphate  (cytoplasm)
   MetaNetX MNXR55621

6. Octaprenyl-hydroxybenzoate decarboxylase, EC 4.1.1.-
   3-Octaprenyl-4-hydroxybenzoate + proton => 2-Octaprenylphenol + Carbon dioxide  (cytoplasm)
   Genes: 1112208.3.4935_6.peg
   MetaNetX MNXR3978

7. 2-Octaprenylphenol hydroxylase (anaerobic)
   2-Octaprenylphenol + 2 ATP + 3 Water + Nicotinamide adenine dinucleotide => 2-Octaprenyl-6-hydroxyphenol + 2 ADP + 3 proton + Nicotinamide adenine dinucleotide - reduced + 2 hydrogenphosphate  (cytoplasm)
   MetaNetX MNXR3981

8. 2-octaprenyl-6-hydroxyphenol methylase, EC 2.1.1.222, 2.1.1.64
   2-Octaprenyl-6-hydroxyphenol + S-Adenosyl-L-methionine => 2-Octaprenyl-6-methoxyphenol + S-Adenosyl-L-homocysteine + proton  (cytoplasm)
   MetaNetX MNXR3953

9. 2-octaprenyl-6-methoxyphenol hydroxylase (anaerobic), EC 1.14.13.-
   2-Octaprenyl-6-methoxyphenol + 2 ATP + 3 Water + Nicotinamide adenine dinucleotide => 2-Octaprenyl-6-methoxy-1,4-benzoquinol + 2 ADP + 3 proton + Nicotinamide adenine dinucleotide - reduced + 2 hydrogenphosphate  (cytoplasm)

10. 2-Octaprenyl-6-methoxy-benzoquinol methylase, EC 2.1.1.201
   2-Octaprenyl-6-methoxy-1,4-benzoquinol + S-Adenosyl-L-methionine => 2-Octaprenyl-3-methyl-6-methoxy- 1,4-benzoquinol + S-Adenosyl-L-homocysteine + proton  (cytoplasm)
   MetaNetX MNXR69584

11. 2-Octaprenyl-3-methyl-6-methoxy-1,4-benzoquinol hydroxylase (anaerobic), EC 1.14.13.-
   2-Octaprenyl-3-methyl-6-methoxy- 1,4-benzoquinol + 2 ATP + 3 Water + Nicotinamide adenine dinucleotide => 2-Octaprenyl-3-methyl-5-hydroxy-6-methoxy-1,4-benzoquinol + 2 ADP + 3 proton + Nicotinamide adenine dinucleotide - reduced + 2 hydrogenphosphate  (cytoplasm)
   MetaNetX MNXR69587

12. 3-Dimethylubiquinonol 3-methyltransferase, EC 2.1.1.64
   2-Octaprenyl-3-methyl-5-hydroxy-6-methoxy-1,4-benzoquinol + S-Adenosyl-L-methionine => S-Adenosyl-L-homocysteine + proton + Ubiquinol-8  (cytoplasm)
   MetaNetX MNXR1632

13. isochorismate synthase, EC 5.4.99.6
   chorismate <=> Isochorismate  (cytoplasm)
   Genes: 1112208.3.2728.peg
   MetaNetX MNXR3070

14. 2-succinyl-5-enolpyruvyl-6-hydroxy-3-cyclohexene-1-carboxylic-acid synthase, EC 2.2.1.9
   2-Oxoglutarate + proton + Isochorismate => 2-Succinyl-5-enolpyruvyl-6-hydroxy-3-cyclohexene-1-carboxylate + Carbon dioxide  (cytoplasm)
   Genes: 1112208.3.1689.peg
   MetaNetX MNXR57284

15. 2-succinyl-6-hydroxy-2,4-cyclohexadiene-1-carboxylate synthase, EC 4.2.99.20
   2-Succinyl-5-enolpyruvyl-6-hydroxy-3-cyclohexene-1-carboxylate => 2-Succinyl-6-hydroxy-2,4-cyclohexadiene-1-carboxylate + Pyruvate  (cytoplasm)
   Genes: 1112208.3.1690.peg
   MetaNetX MNXR57288

16. O-succinylbenzoate-CoA synthase, EC 4.2.1.-
   2-Succinyl-6-hydroxy-2,4-cyclohexadiene-1-carboxylate => Water + o-Succinylbenzoate  (cytoplasm)
   MetaNetX MNXR4945

17. o-succinylbenzoate-CoA ligase, EC 6.2.1.26
   ATP + Coenzyme A + o-Succinylbenzoate => AMP + Diphosphate + O-Succinylbenzoyl-CoA  (cytoplasm)
   Genes: 1112208.3.1702.peg
   MetaNetX MNXR4944

18. 1,4-dihydroxy-2-naphthoyl-CoA synthase
   proton + O-Succinylbenzoyl-CoA => 1,4-Dihydroxy-2-naphthoyl-CoA + Water  (cytoplasm)
   Genes: IC39_RS07625 or IC39_RS13130 or WP_016705945.1

19. naphthoate synthase, EC 4.1.3.36
   O-Succinylbenzoyl-CoA => Coenzyme A + 1,4-Dihydroxy-2-naphthoate  (cytoplasm)
   Genes: 1112208.3.1696.peg or 1112208.3.3513.peg or 1112208.3.4736.peg or 1112208.3.4737.peg
   MetaNetX MNXR3857

20. 1,4-dihydroxy-2-naphthoate octaprenyltransferase
   1,4-Dihydroxy-2-naphthoate + all-trans-Octaprenyl diphosphate => 2-Demethylmenaquinone 8 + Carbon dioxide + proton + Diphosphate  (cytoplasm)
   Genes: 1112208.3.1713.peg or 1112208.3.1714.peg

Subsystem: Ubiquinone and other terpenoid-quinone biosynthesis